One subsystem of _temp (cnapy-org/metabolic-pathway-maps), a genome-scale metabolic model of Escherichia coli str. K-12 substr. MG1655: 10 reactions and 9 genes.

1. Phosphoribosylpyrophosphate synthetase, EC 2.7.6.1
   Alpha-D-Ribose 5-phosphate + ATP <-> 5-Phospho-alpha-D-ribose 1-diphosphate + AMP  (cytosol)
   Genes: prs

2. ATP phosphoribosyltransferase, EC 2.4.2.17
   5-Phospho-alpha-D-ribose 1-diphosphate + ATP -> Diphosphate + 1-(5-Phosphoribosyl)-ATP  (cytosol)
   Genes: hisG

3. Phosphoribosyl-ATP pyrophosphatase, EC 3.6.1.31
   1-(5-Phosphoribosyl)-ATP -> Diphosphate + 1-(5-Phosphoribosyl)-AMP  (cytosol)
   Genes: hisI

4. Phosphoribosyl-AMP cyclohydrolase, EC 3.5.4.19
   1-(5-Phosphoribosyl)-AMP -> 1-(5-Phosphoribosyl)-5-[(5-phosphoribosylamino)methylideneamino]imidazole-4-carboxamide  (cytosol)
   Genes: hisI

5. 1-(5-phosphoribosyl)-5-[(5-phosphoribosylamino)methylideneamino)imidazole-4-carboxamide isomerase, EC 5.3.1.16
   1-(5-Phosphoribosyl)-5-[(5-phosphoribosylamino)methylideneamino]imidazole-4-carboxamide <-> 5-[(5-phospho-1-deoxyribulos-1-ylamino)methylideneamino]-1-(5-phosphoribosyl)imidazole-4-carboxamide  (cytosol)
   Genes: hisA

6. Imidazole-glycerol-3-phosphate synthase, EC 2.4.2.-, 4.1.3.-, 4.3.2.
   L-Glutamine + 5-[(5-phospho-1-deoxyribulos-1-ylamino)methylideneamino]-1-(5-phosphoribosyl)imidazole-4-carboxamide -> L-Glutamate + D-erythro-1-(Imidazol-4-yl)glycerol 3-phosphate + 5-Amino-1-(5-Phospho-D-ribosyl)imidazole-4-carboxamide  (cytosol)
   Genes: hisH and hisF

7. Imidazoleglycerol-phosphate dehydratase, EC 4.2.1.19
   D-erythro-1-(Imidazol-4-yl)glycerol 3-phosphate -> 3-(Imidazol-4-yl)-2-oxopropyl phosphate  (cytosol)
   Genes: hisB

8. Histidinol-phosphate transaminase, EC 2.6.1.9
   L-Glutamate + 3-(Imidazol-4-yl)-2-oxopropyl phosphate -> 2-Oxoglutarate + L-Histidinol phosphate  (cytosol)
   Genes: hisC

9. Histidinol-phosphatase, EC 3.1.3.15
   L-Histidinol phosphate -> Phosphate + L-Histidinol  (cytosol)
   Genes: hisB

10. Histidinol dehydrogenase, EC 1.1.1.23
   L-Histidinol + 2 Nicotinamide adenine dinucleotide -> L-Histidine + 2 Nicotinamide adenine dinucleotide - reduced  (cytosol)
   Genes: hisD

Genes: prs, hisC, hisB, hisD, hisH, hisF, hisA, hisG, hisI

Subsystem: Histidine Metabolism